# Cardiolipin Biosynthesis CL(10:0/21:0/i-21:0/a-25:0) (SMP0179089, PW180781)

Organism: Homo sapiens
Category: Metabolite Pathway / Metabolic

## Description
Cardiolipin (CL) is an important component of the inner mitochondrial membrane where it constitutes about 20% of the total lipid composition. It is essential for the optimal function of numerous enzymes that are involved in mitochondrial energy metabolism (Wikipedia). Cardiolipin biosynthesis occurs mainly in the mitochondria, but there also exists an alternative synthesis route for CDP-diacylglycerol that takes place in the endoplasmic reticulum. This second route may supplement this pathway. All membrane-localized enzymes are coloured dark green in the image. First, dihydroxyacetone phosphate (or glycerone phosphate) from glycolysis is used by the cytosolic enzyme glycerol-3-phosphate dehydrogenase [NAD(+)] to synthesize sn-glycerol 3-phosphate. Second, the mitochondrial outer membrane enzyme glycerol-3-phosphate acyltransferase esterifies an acyl-group to the sn-1 position of sn-glycerol 3-phosphate to form 1-acyl-sn-glycerol 3-phosphate (lysophosphatidic acid or LPA). Third, the enzyme 1-acyl-sn-glycerol-3-phosphate acyltransferase converts LPA into phosphatidic acid (PA or 1,2-diacyl-sn-glycerol 3-phosphate) by esterifying an acyl-group to the sn-2 position of the glycerol backbone. PA is then transferred to the inner mitochondrial membrane to continue cardiolipin synthesis. Fourth, magnesium-dependent phosphatidate cytidylyltransferase catalyzes the conversion of PA into CDP-diacylglycerol. Fifth, CDP-diacylglycerol--glycerol-3-phosphate 3-phosphatidyltransferase synthesizes phosphatidylglycerophosphate (PGP). Sixth, phosphatidylglycerophosphatase and protein-tyrosine phosphatase dephosphorylates PGP to form phosphatidylglycerol (PG). Last, cardiolipin synthase catalyzes the synthesis of cardiolipin by transferring a phosphatidyl group from a second CDP-diacylglycerol to PG. It requires a divalent metal cation cofactor.

## Reactions among these elements
1. Dihydroxyacetone phosphate + NADH => Glycerol 3-phosphate + NAD; catalysed by Glycerol-3-phosphate dehydrogenase [NAD(+)], cytoplasmic (GPD1)
2. Decanoyl-CoA + Glycerol 3-phosphate => Coenzyme A + LysoPA(10:0/0:0); catalysed by Glycerol-3-phosphate acyltransferase (GPAM), glycerol-3-phosphate acyltransferase
3. LysoPA(10:0/0:0) + Heneicosanoyl-CoA => Coenzyme A + PA(10:0/21:0); catalysed by 1-Acyl-sn-glycerol-3-phosphate acyltransferase epsilon

## Proteins
Glycerol-3-phosphate dehydrogenase [NAD(+)], cytoplasmic (GPD1, P21695); 1-Acyl-sn-glycerol-3-phosphate acyltransferase epsilon (AGPAT5, Q9NUQ2); Phosphatidate cytidylyltransferase 2 (CDS2, O95674); CDP-diacylglycerol--glycerol-3-phosphate 3-phosphatidyltransferase, mitochondrial (PGS1, Q32NB8); Phosphatidylglycerophosphatase and protein-tyrosine phosphatase 1 (PTPMT1, Q8WUK0); Cardiolipin synthase (CRLS1, Q9UJA2); Glycerol-3-phosphate acyltransferase

## Genes in the diagram
GPAM

## Metabolites
CDP-DG(i-21:0/a-25:0); Coenzyme A; Cytidine monophosphate; Cytidine triphosphate; Decanoyl-CoA; Dihydroxyacetone phosphate; Glycerol 3-phosphate; Heneicosanoyl-CoA; Hydrogen Ion; LysoPA(10:0/0:0); NAD; NADH; PA(10:0/21:0); PG(16:0/16:0); Phosphate; Pyrophosphate; Water

## References
PMID 16678169, PMID 21173190, PMID 22409430, PMID 16460752, PMID 24549054, PMID 7772607, PMID 14702039, PMID 17974005